Cardiolipin Biosynthesis CL(10:0/i-19:0/i-21:0/i-24:0) (SMP0182279)

Organism: Homo sapiens
Category: Metabolite Pathway / Metabolic

Summary
Cardiolipin (CL) is an important component of the inner mitochondrial membrane where it constitutes about 20% of the total lipid composition. It is essential for the optimal function of numerous enzymes that are involved in mitochondrial energy metabolism (Wikipedia). Cardiolipin biosynthesis occurs mainly in the mitochondria, but there also exists an alternative synthesis route for CDP-diacylglycerol that takes place in the endoplasmic reticulum. This second route may supplement this pathway. All membrane-localized enzymes are coloured dark green in the image. First, dihydroxyacetone phosphate (or glycerone phosphate) from glycolysis is used by the cytosolic enzyme glycerol-3-phosphate dehydrogenase [NAD(+)] to synthesize sn-glycerol 3-phosphate. Second, the mitochondrial outer membrane enzyme glycerol-3-phosphate acyltransferase esterifies an acyl-group to the sn-1 position of sn-glycerol 3-phosphate to form 1-acyl-sn-glycerol 3-phosphate (lysophosphatidic acid or LPA). Third, the enzyme 1-acyl-sn-glycerol-3-phosphate acyltransferase converts LPA into phosphatidic acid (PA or 1,2-diacyl-sn-glycerol 3-phosphate) by esterifying an acyl-group to the sn-2 position of the glycerol backbone. PA is then transferred to the inner mitochondrial membrane to continue cardiolipin synthesis. Fourth, magnesium-dependent phosphatidate cytidylyltransferase catalyzes the conversion of PA into CDP-diacylglycerol. Fifth, CDP-diacylglycerol--glycerol-3-phosphate 3-phosphatidyltransferase synthesizes phosphatidylglycerophosphate (PGP). Sixth, phosphatidylglycerophosphatase and protein-tyrosine phosphatase dephosphorylates PGP to form phosphatidylglycerol (PG). Last, cardiolipin synthase catalyzes the synthesis of cardiolipin by transferring a phosphatidyl group from a second CDP-diacylglycerol to PG. It requires a divalent metal cation cofactor.

Reactions among these elements
1. Dihydroxyacetone phosphate + NADH => Glycerol 3-phosphate + NAD; catalysed by Glycerol-3-phosphate dehydrogenase [NAD(+)], cytoplasmic (GPD1)
2. Decanoyl-CoA + Glycerol 3-phosphate => Coenzyme A + LysoPA(10:0/0:0); catalysed by Glycerol-3-phosphate acyltransferase (GPAM), glycerol-3-phosphate acyltransferase
3. LysoPA(10:0/0:0) + Isononadecanoyl-CoA => Coenzyme A + PA(10:0/i-19:0); catalysed by 1-Acyl-sn-glycerol-3-phosphate acyltransferase epsilon

Proteins
Glycerol-3-phosphate dehydrogenase [NAD(+)], cytoplasmic (GPD1, P21695); 1-Acyl-sn-glycerol-3-phosphate acyltransferase epsilon (AGPAT5, Q9NUQ2); Phosphatidate cytidylyltransferase 2 (CDS2, O95674); CDP-diacylglycerol--glycerol-3-phosphate 3-phosphatidyltransferase, mitochondrial (PGS1, Q32NB8); Phosphatidylglycerophosphatase and protein-tyrosine phosphatase 1 (PTPMT1, Q8WUK0); Cardiolipin synthase (CRLS1, Q9UJA2); Glycerol-3-phosphate acyltransferase

Genes in the diagram
GPAM

Metabolites
CDP-DG(i-21:0/i-24:0); Coenzyme A; Cytidine monophosphate; Cytidine triphosphate; Decanoyl-CoA; Dihydroxyacetone phosphate; Glycerol 3-phosphate; Hydrogen Ion; Isononadecanoyl-CoA; LysoPA(10:0/0:0); NAD; NADH; PA(10:0/i-19:0); PG(16:0/16:0); PGP(10:0/i-19:0); Phosphate; Pyrophosphate; Water

References
PMID 16678169, PMID 21173190, PMID 22409430, PMID 18238778, PMID 16460752, PMID 24549054, PMID 7772607, PMID 14702039, PMID 17974005